Transport reactions in Homo sapiens (part 9 of 9)
Subsystem of model_modified (SysBioChalmers/EnzymeConstrained_humanModels), a genome-scale metabolic model of Homo sapiens. It holds 1813 reactions and 329 genes.

- ATP [cytosol] + cholesterol [Golgi apparatus] + H2O [cytosol] → ADP [cytosol] + cholesterol [cytosol] + Pi [cytosol]. HMR_8661, encoded by ABCA1.
- ATP [cytosol] + cholesterol [cytosol] + H2O [cytosol] → ADP [cytosol] + cholesterol [extracellular] + H+ [cytosol] + Pi [cytosol]. Cholesterol Efflux (ATP Depedent), encoded by ABCA1. PMID 10655069, 12600718.
- ATP [cytosol] + cholesterol [Golgi apparatus] + H2O [cytosol] → ADP [cytosol] + cholesterol [cytosol] + H+ [cytosol] + Pi [cytosol]. Cholesterol Efflux (ATP Depedent), Golgi Apparatus (EC 2.8.2.2), encoded by ABCA1. PMID 10655069, 12600718.
- glycocholate [extracellular] ⇌ glycocholate [cytosol]. Bile Acid Intracellular Transport (EC 2.4.1.88), no gene assigned.
- ATP [cytosol] + glycocholate [cytosol] + H2O [cytosol] → ADP [cytosol] + glycocholate [extracellular] + H+ [cytosol] + Pi [cytosol]. ABC Bile Acid Transporter, encoded by ABCC3. PMID 9738950, 9806540, 9813153.
- ATP [cytosol] + H2O [cytosol] + PS-LD pool [extracellular] → ADP [cytosol] + H+ [cytosol] + Pi [cytosol] + PS-LD pool [cytosol]. Phosphatidylserine Flippase, encoded by ATP10A. PMID 10198212, 10856717, 11353404.
- ATP [cytosol] + H2O [cytosol] + PS-LD pool [cytosol] → ADP [cytosol] + H+ [cytosol] + Pi [cytosol] + PS-LD pool [mitochondria]. Phosphatidylserine Flippase, encoded by ATP10A. PMID 10198212, 10856717, 11353404.
- ATP [cytosol] + H2O [cytosol] + PS-LD pool [cytosol] → ADP [cytosol] + H+ [cytosol] + Pi [cytosol] + PS-LD pool [extracellular]. Phosphatidylserine Transport by ABCa1, encoded by ABCA1.
- ATP [cytosol] + H2O [cytosol] + 1-Docosahexenoylglycerophosphocholine (Delta 4, 7, 10, 13, 16, 19), Sn1-Lpc (22:6) [cytosol] → ADP [cytosol] + H+ [cytosol] + Pi [cytosol] + 1-Docosahexenoylglycerophosphocholine (Delta 4, 7, 10, 13, 16, 19), Sn1-Lpc (22:6) [extracellular]. Transport of 1-Docosahexenoylglycerophosphocholine (Delta 4, 7, 10, 13, 16, 19), Sn1-Lpc (22:6) (EC 3.6.3.44, 3.6.3.1), encoded by ATP8B1 or ABCA1 or ATP10A. PMID 9070263, 11355874, 25947375.
- 1-Docosahexenoylglycerophosphocholine (Delta 4, 7, 10, 13, 16, 19), Sn1-Lpc (22:6) [extracellular] → 1-Docosahexenoylglycerophosphocholine (Delta 4, 7, 10, 13, 16, 19), Sn1-Lpc (22:6) [cytosol]. Transport of 1-Docosahexenoylglycerophosphocholine (Delta 4, 7, 10, 13, 16, 19), Sn1-Lpc (22:6), Vescicular (EC 3.6.3.44, 3.6.3.1), no gene assigned. PMID 10856719.
- ATP [cytosol] + H2O [cytosol] + 2-Linoleoylglycerophosphocholine [cytosol] → ADP [cytosol] + H+ [cytosol] + Pi [cytosol] + 2-Linoleoylglycerophosphocholine [extracellular]. Transport of 2-Linoleoylglycerophosphocholine (EC 3.6.3.44, 3.6.3.1), encoded by ATP8B1 or ABCA1 or ATP10A. PMID 9070263, 11355874, 25947375.
- 2-Linoleoylglycerophosphocholine [extracellular] → 2-Linoleoylglycerophosphocholine [cytosol]. Transport of 2-Linoleoylglycerophosphocholine, Vescicular, no gene assigned. PMID 10856719.
- ATP [cytosol] + H2O [cytosol] + 2-Oleoylglycerophosphocholine [cytosol] → ADP [cytosol] + H+ [cytosol] + Pi [cytosol] + 2-Oleoylglycerophosphocholine [extracellular]. Transport of 2-Oleoylglycerophosphocholine (EC 3.6.3.44, 3.6.3.1), encoded by ATP8B1 or ABCA1 or ATP10A. PMID 9070263, 11355874, 25947375.
- 2-Oleoylglycerophosphocholine [extracellular] → 2-Oleoylglycerophosphocholine [cytosol]. Transport of 2-Oleoylglycerophosphocholine, Vescicular, no gene assigned. PMID 10856719.
- ATP [cytosol] + H2O [cytosol] + 2-Stearoylglycerophosphocholine [cytosol] → ADP [cytosol] + H+ [cytosol] + Pi [cytosol] + 2-Stearoylglycerophosphocholine [extracellular]. Transport of 2-Stearoylglycerophosphocholine (EC 3.6.3.44, 3.6.3.1), encoded by ATP8B1 or ABCA1 or ATP10A. PMID 9070263, 11355874, 25947375.
- 2-Stearoylglycerophosphocholine [extracellular] → 2-Stearoylglycerophosphocholine [cytosol]. Transport of 2-Stearoylglycerophosphocholine, Vescicular, no gene assigned. PMID 10856719.
- ATP [cytosol] + H2O [cytosol] + 1-Arachidonoyl-Glycero-3-Phosphocholine [cytosol] → ADP [cytosol] + H+ [cytosol] + Pi [cytosol] + 1-Arachidonoyl-Glycero-3-Phosphocholine [extracellular]. Transport of 1-Arachidonoyl-Glycero-3-Phosphocholine (EC 3.6.3.44, 3.6.3.1), encoded by ATP8B1 or ABCA1 or ATP10A. PMID 9070263, 11355874, 25947375.
- 1-Arachidonoyl-Glycero-3-Phosphocholine [extracellular] → 1-Arachidonoyl-Glycero-3-Phosphocholine [cytosol]. Transport of 1-Arachidonoyl-Glycero-3-Phosphocholine, Vescicular, no gene assigned. PMID 10856719.
- ATP [cytosol] + H2O [cytosol] + 1-Docosahexaenoylglycerophosphocholine [cytosol] → ADP [cytosol] + H+ [cytosol] + Pi [cytosol] + 1-Docosahexaenoylglycerophosphocholine [extracellular]. Transport of 1-Docosahexaenoylglycerophosphocholine (EC 3.6.3.44, 3.6.3.1), encoded by ATP8B1 or ABCA1 or ATP10A. PMID 9070263, 11355874, 25947375.
- 1-Docosahexaenoylglycerophosphocholine [extracellular] → 1-Docosahexaenoylglycerophosphocholine [cytosol]. Transport of 1-Docosahexaenoylglycerophosphocholine, Vescicular, no gene assigned. PMID 10856719.
- ATP [cytosol] + H2O [cytosol] + 1-Eicosadienoylglycerophosphocholine (Delta 11,14) [cytosol] → ADP [cytosol] + H+ [cytosol] + Pi [cytosol] + 1-Eicosadienoylglycerophosphocholine (Delta 11,14) [extracellular]. Transport of 1-Eicosadienoylglycerophosphocholine (Delta 11, 14) (EC 3.6.3.44, 3.6.3.1), encoded by ATP8B1 or ABCA1 or ATP10A. PMID 9070263, 11355874, 25947375.
- 1-Eicosadienoylglycerophosphocholine (Delta 11,14) [extracellular] → 1-Eicosadienoylglycerophosphocholine (Delta 11,14) [cytosol]. Transport of 1-Eicosadienoylglycerophosphocholine (Delta 11, 14), Vescicular, no gene assigned. PMID 10856719.
- ATP [cytosol] + H2O [cytosol] + 1-Eicosatrienoylglycerophosphocholine (Delta 11, 14, 17) [cytosol] → ADP [cytosol] + H+ [cytosol] + Pi [cytosol] + 1-Eicosatrienoylglycerophosphocholine (Delta 11, 14, 17) [extracellular]. Transport of 1-Eicosatrienoylglycerophosphocholine (Delta 11, 14, 17) (EC 3.6.3.44, 3.6.3.1), encoded by ATP8B1 or ABCA1 or ATP10A. PMID 9070263, 11355874, 25947375.
- 1-Eicosatrienoylglycerophosphocholine (Delta 11, 14, 17) [extracellular] → 1-Eicosatrienoylglycerophosphocholine (Delta 11, 14, 17) [cytosol]. Transport of 1-Eicosatrienoylglycerophosphocholine (Delta 11, 14, 17), Vescicular, no gene assigned. PMID 10856719.
- ATP [cytosol] + H2O [cytosol] + 1-Heptadecanoylglycerophosphocholine [cytosol] → ADP [cytosol] + H+ [cytosol] + Pi [cytosol] + 1-Heptadecanoylglycerophosphocholine [extracellular]. Transport of 1-Heptadecanoylglycerophosphocholine (EC 3.6.3.44, 3.6.3.1), encoded by ATP8B1 or ABCA1 or ATP10A. PMID 9070263, 11355874, 25947375.
- 1-Heptadecanoylglycerophosphocholine [extracellular] → 1-Heptadecanoylglycerophosphocholine [cytosol]. Transport of 1-Heptadecanoylglycerophosphocholine, Vescicular, no gene assigned. PMID 10856719.
- ATP [cytosol] + H2O [cytosol] + 1-Linoleoylglycerophosphocholine (Delta 9,12) [cytosol] → ADP [cytosol] + H+ [cytosol] + Pi [cytosol] + 1-Linoleoylglycerophosphocholine (Delta 9,12) [extracellular]. Transport of 1-Linoleoylglycerophosphocholine (Delta 9, 12) (EC 3.6.3.44, 3.6.3.1), encoded by ATP8B1 or ABCA1 or ATP10A. PMID 9070263, 11355874, 25947375.
- 1-Linoleoylglycerophosphocholine (Delta 9,12) [extracellular] → 1-Linoleoylglycerophosphocholine (Delta 9,12) [cytosol]. Transport of 1-Linoleoylglycerophosphocholine (Delta 9, 12), Vescicular (EC 3.6.3.44, 3.6.3.1), no gene assigned. PMID 10856719.
- ATP [cytosol] + H2O [cytosol] + 1-Myristoylglycerophosphocholine [cytosol] → ADP [cytosol] + H+ [cytosol] + Pi [cytosol] + 1-Myristoylglycerophosphocholine [extracellular]. Transport of 1-Myristoylglycerophosphocholine (EC 3.6.3.44, 3.6.3.1), encoded by ATP8B1 or ABCA1 or ATP10A. PMID 9070263, 11355874, 25947375.
- 1-Myristoylglycerophosphocholine [extracellular] → 1-Myristoylglycerophosphocholine [cytosol]. Transport of 1-Myristoylglycerophosphocholine, Vescicular, no gene assigned. PMID 10856719.
- ATP [cytosol] + H2O [cytosol] + 1-Pentadecanoylglycerophosphocholine, Sn1-Lpc (15:0) [cytosol] → ADP [cytosol] + H+ [cytosol] + Pi [cytosol] + 1-Pentadecanoylglycerophosphocholine, Sn1-Lpc (15:0) [extracellular]. Transport of 1-Pentadecanoylglycerophosphocholine, Sn1-Lpc (15:0) (EC 3.6.3.44, 3.6.3.1), encoded by ATP8B1 or ABCA1 or ATP10A. PMID 9070263, 11355874, 25947375.
- 1-Pentadecanoylglycerophosphocholine, Sn1-Lpc (15:0) [extracellular] → 1-Pentadecanoylglycerophosphocholine, Sn1-Lpc (15:0) [cytosol]. Transport of 1-Pentadecanoylglycerophosphocholine, Sn1-Lpc (15:0), Vescicular, no gene assigned. PMID 10856719.
- ATP [cytosol] + H2O [cytosol] + 1-Octadeca-Trienoylglycerophosphocholine, Sn1-Lpc (18:3, Delta 9, 12, 15) [cytosol] → ADP [cytosol] + H+ [cytosol] + Pi [cytosol] + 1-Octadeca-Trienoylglycerophosphocholine, Sn1-Lpc (18:3, Delta 9, 12, 15) [extracellular]. Transport of 1-Octadeca-Trienoylglycerophosphocholine, Sn1-Lpc (18:3, Delta 9, 12, 15) (EC 3.6.3.44, 3.6.3.1), encoded by ATP8B1 or ABCA1 or ATP10A. PMID 9070263, 11355874, 25947375.
- 1-Octadeca-Trienoylglycerophosphocholine, Sn1-Lpc (18:3, Delta 9, 12, 15) [extracellular] → 1-Octadeca-Trienoylglycerophosphocholine, Sn1-Lpc (18:3, Delta 9, 12, 15) [cytosol]. Transport of 1-Octadeca-Trienoylglycerophosphocholine, Sn1-Lpc (18:3, Delta 9, 12, 15), Vescicular, no gene assigned. PMID 10856719.
- ATP [cytosol] + H2O [cytosol] + 1-Octadeca-Trienoylglycerophosphocholine, Sn1-Lpc (18:3, Delta 6, 9, 12) [cytosol] → ADP [cytosol] + H+ [cytosol] + Pi [cytosol] + 1-Octadeca-Trienoylglycerophosphocholine, Sn1-Lpc (18:3, Delta 6, 9, 12) [extracellular]. Transport of 1-Octadeca-Trienoylglycerophosphocholine, Sn1-Lpc (18:3, Delta 6, 9, 12) (EC 3.6.3.44, 3.6.3.1), encoded by ATP8B1 or ABCA1 or ATP10A. PMID 9070263, 11355874, 25947375.
- 1-Octadeca-Trienoylglycerophosphocholine, Sn1-Lpc (18:3, Delta 6, 9, 12) [extracellular] → 1-Octadeca-Trienoylglycerophosphocholine, Sn1-Lpc (18:3, Delta 6, 9, 12) [cytosol]. Transport of 1-Octadeca-Trienoylglycerophosphocholine, Sn1-Lpc (18:3, Delta 6, 9, 12), Vescicular, no gene assigned. PMID 10856719.
- ATP [cytosol] + H2O [cytosol] + 1-Nonadecanoylglycerophosphocholine, Sn1-Lpc (19:0) [cytosol] → ADP [cytosol] + H+ [cytosol] + Pi [cytosol] + 1-Nonadecanoylglycerophosphocholine, Sn1-Lpc (19:0) [extracellular]. Transport of 1-NoNADecanoylglycerophosphocholine, Sn1-Lpc (19:0) (EC 3.6.3.44, 3.6.3.1), encoded by ATP8B1 or ABCA1 or ATP10A. PMID 9070263, 11355874, 25947375.
- 1-Nonadecanoylglycerophosphocholine, Sn1-Lpc (19:0) [extracellular] → 1-Nonadecanoylglycerophosphocholine, Sn1-Lpc (19:0) [cytosol]. Transport of 1-NoNADecanoylglycerophosphocholine, Sn1-Lpc (19:0), Vescicular (EC 3.6.3.44, 3.6.3.1), no gene assigned. PMID 10856719.
- ATP [cytosol] + H2O [cytosol] + 1-Eicosenoylglycerophosphocholine (Delta 11) ,Sn1-Lpc (20:1) [cytosol] → ADP [cytosol] + H+ [cytosol] + Pi [cytosol] + 1-Eicosenoylglycerophosphocholine (Delta 11) ,Sn1-Lpc (20:1) [extracellular]. Transport of 1-Eicosenoylglycerophosphocholine (Delta 11) , Sn1-Lpc (20:1) (EC 3.6.3.44, 3.6.3.1), encoded by ATP8B1 or ABCA1 or ATP10A. PMID 9070263, 11355874, 25947375.
- 1-Eicosenoylglycerophosphocholine (Delta 11) ,Sn1-Lpc (20:1) [extracellular] → 1-Eicosenoylglycerophosphocholine (Delta 11) ,Sn1-Lpc (20:1) [cytosol]. Transport of 1-Eicosenoylglycerophosphocholine (Delta 11) , Sn1-Lpc (20:1), Vescicular (EC 3.6.3.44, 3.6.3.1), no gene assigned. PMID 10856719.
- ATP [cytosol] + H2O [cytosol] + 1-Dihomo-Linolenoylglycerophosphocholine (20:3, Delta 8, 11, 14), Lysopc A C20:3 [cytosol] → ADP [cytosol] + H+ [cytosol] + Pi [cytosol] + 1-Dihomo-Linolenoylglycerophosphocholine (20:3, Delta 8, 11, 14), Lysopc A C20:3 [extracellular]. Transport of 1-Dihomo-Linolenoylglycerophosphocholine (20:3, Delta 8, 11, 14), Lysopc A C20:3 (EC 3.6.3.44, 3.6.3.1), encoded by ATP8B1 or ABCA1 or ATP10A. PMID 9070263, 11355874, 25947375.
- 1-Dihomo-Linolenoylglycerophosphocholine (20:3, Delta 8, 11, 14), Lysopc A C20:3 [extracellular] → 1-Dihomo-Linolenoylglycerophosphocholine (20:3, Delta 8, 11, 14), Lysopc A C20:3 [cytosol]. Transport of 1-Dihomo-Linolenoylglycerophosphocholine (20:3, Delta 8, 11, 14), Lysopc A C20:3, Vescicular (EC 3.6.3.44, 3.6.3.1), no gene assigned. PMID 10856719.
- ATP [cytosol] + H2O [cytosol] + 1-Eicosatetraenoylglycerophosphocholine (Delta 8, 11, 14, 17), Sn1-Lpc (20:4) [cytosol] → ADP [cytosol] + H+ [cytosol] + Pi [cytosol] + 1-Eicosatetraenoylglycerophosphocholine (Delta 8, 11, 14, 17), Sn1-Lpc (20:4) [extracellular]. Transport of 1-Eicosatetraenoylglycerophosphocholine (Delta 8, 11, 14, 17), Sn1-Lpc (20:4) (EC 3.6.3.44, 3.6.3.1), encoded by ATP8B1 or ABCA1 or ATP10A. PMID 9070263, 11355874, 25947375.
- 1-Eicosatetraenoylglycerophosphocholine (Delta 8, 11, 14, 17), Sn1-Lpc (20:4) [extracellular] → 1-Eicosatetraenoylglycerophosphocholine (Delta 8, 11, 14, 17), Sn1-Lpc (20:4) [cytosol]. Transport of 1-Eicosatetraenoylglycerophosphocholine (Delta 8, 11, 14, 17), Sn1-Lpc (20:4), Vescicular (EC 3.6.3.44, 3.6.3.1), no gene assigned. PMID 10856719.
- ATP [cytosol] + H2O [cytosol] + 1-Eicosapentenoylglycerophosphocholine (Delta 5, 8, 11, 14, 17), Sn1-Lpc (20:5) [cytosol] → ADP [cytosol] + H+ [cytosol] + Pi [cytosol] + 1-Eicosapentenoylglycerophosphocholine (Delta 5, 8, 11, 14, 17), Sn1-Lpc (20:5) [extracellular]. Transport of 1-Eicosapentenoylglycerophosphocholine (Delta 5, 8, 11, 14, 17), Sn1-Lpc (20:5) (EC 3.6.3.44, 3.6.3.1), encoded by ATP8B1 or ABCA1 or ATP10A. PMID 9070263, 11355874, 25947375.
- 1-Eicosapentenoylglycerophosphocholine (Delta 5, 8, 11, 14, 17), Sn1-Lpc (20:5) [extracellular] → 1-Eicosapentenoylglycerophosphocholine (Delta 5, 8, 11, 14, 17), Sn1-Lpc (20:5) [cytosol]. Transport of 1-Eicosapentenoylglycerophosphocholine (Delta 5, 8, 11, 14, 17), Sn1-Lpc (20:5), Vescicular (EC 3.6.3.44, 3.6.3.1), no gene assigned. PMID 10856719.
- ATP [cytosol] + H2O [cytosol] + 1-Docosatetraenoylglycerophosphocholine (Delta 7, 10, 13, 16), Sn1-Lpc (22:4) [cytosol] → ADP [cytosol] + H+ [cytosol] + Pi [cytosol] + 1-Docosatetraenoylglycerophosphocholine (Delta 7, 10, 13, 16), Sn1-Lpc (22:4) [extracellular]. Transport of 1-Docosatetraenoylglycerophosphocholine (Delta 7, 10, 13, 16), Sn1-Lpc (22:4) (EC 3.6.3.44, 3.6.3.1), encoded by ATP8B1 or ABCA1 or ATP10A. PMID 9070263, 11355874, 25947375.
- 1-Docosatetraenoylglycerophosphocholine (Delta 7, 10, 13, 16), Sn1-Lpc (22:4) [extracellular] → 1-Docosatetraenoylglycerophosphocholine (Delta 7, 10, 13, 16), Sn1-Lpc (22:4) [cytosol]. Transport of 1-Docosatetraenoylglycerophosphocholine (Delta 7, 10, 13, 16), Sn1-Lpc (22:4), Vescicular (EC 3.6.3.44, 3.6.3.1), no gene assigned. PMID 10856719.
- ATP [cytosol] + H2O [cytosol] + 1-Docosapentenoylglycerophosphocholine (Delta 7, 10, 13, 16, 19), Sn1-Lpc (22:5)-W3 [cytosol] → ADP [cytosol] + H+ [cytosol] + Pi [cytosol] + 1-Docosapentenoylglycerophosphocholine (Delta 7, 10, 13, 16, 19), Sn1-Lpc (22:5)-W3 [extracellular]. Transport of 1-Docosapentenoylglycerophosphocholine (Delta 7, 10, 13, 16, 19), Sn1-Lpc (22:5)-W3 (EC 3.6.3.44, 3.6.3.1), encoded by ATP8B1 or ABCA1 or ATP10A. PMID 9070263, 11355874, 25947375.
- 1-Docosapentenoylglycerophosphocholine (Delta 7, 10, 13, 16, 19), Sn1-Lpc (22:5)-W3 [extracellular] → 1-Docosapentenoylglycerophosphocholine (Delta 7, 10, 13, 16, 19), Sn1-Lpc (22:5)-W3 [cytosol]. Transport of 1-Docosapentenoylglycerophosphocholine (Delta 7, 10, 13, 16, 19), Sn1-Lpc (22:5)-W3, Vescicular (EC 3.6.3.44, 3.6.3.1), no gene assigned. PMID 10856719.
- ATP [cytosol] + H2O [cytosol] + 1-Docosapentenoylglycerophosphocholine (Delta 4, 7, 10, 13, 16), Sn1-Lpc (22:5)-W6 [cytosol] → ADP [cytosol] + H+ [cytosol] + Pi [cytosol] + 1-Docosapentenoylglycerophosphocholine (Delta 4, 7, 10, 13, 16), Sn1-Lpc (22:5)-W6 [extracellular]. Transport of 1-Docosapentenoylglycerophosphocholine (Delta 4, 7, 10, 13, 16), Sn1-Lpc (22:5)-W6 (EC 3.6.3.44, 3.6.3.1), encoded by ATP8B1 or ABCA1 or ATP10A. PMID 9070263, 11355874, 25947375.
- 1-Docosapentenoylglycerophosphocholine (Delta 4, 7, 10, 13, 16), Sn1-Lpc (22:5)-W6 [extracellular] → 1-Docosapentenoylglycerophosphocholine (Delta 4, 7, 10, 13, 16), Sn1-Lpc (22:5)-W6 [cytosol]. Transport of 1-Docosapentenoylglycerophosphocholine (Delta 4, 7, 10, 13, 16), Sn1-Lpc (22:5)-W6, Vescicular (EC 3.6.3.44, 3.6.3.1), no gene assigned. PMID 10856719.
- ATP [cytosol] + H2O [cytosol] + 1-Lignocericylglycerophosphocholine (24:0), Lysopc A C24 [cytosol] → ADP [cytosol] + H+ [cytosol] + Pi [cytosol] + 1-Lignocericylglycerophosphocholine (24:0), Lysopc A C24 [extracellular]. Transport of 1-Lignocericylglycerophosphocholine (24:0), Lysopc A C24 (EC 3.6.3.44, 3.6.3.1), encoded by ATP8B1 or ABCA1 or ATP10A. PMID 9070263, 11355874, 25947375.
- 1-Lignocericylglycerophosphocholine (24:0), Lysopc A C24 [extracellular] → 1-Lignocericylglycerophosphocholine (24:0), Lysopc A C24 [cytosol]. Transport of 1-Lignocericylglycerophosphocholine (24:0), Lysopc A C24, Vescicular (EC 3.6.3.44, 3.6.3.1), no gene assigned. PMID 10856719.
- ATP [cytosol] + H2O [cytosol] + 1-Oleoylglycerophosphocholine (Delta 9) [cytosol] → ADP [cytosol] + H+ [cytosol] + Pi [cytosol] + 1-Oleoylglycerophosphocholine (Delta 9) [extracellular]. Transport of 1-Oleoylglycerophosphocholine (Delta 9) (EC 3.6.3.44, 3.6.3.1), encoded by ATP8B1 or ABCA1 or ATP10A. PMID 9070263, 11355874, 25947375.
- 1-Oleoylglycerophosphocholine (Delta 9) [extracellular] → 1-Oleoylglycerophosphocholine (Delta 9) [cytosol]. Transport of 1-Oleoylglycerophosphocholine (Delta 9), Vescicular (EC 3.6.3.44, 3.6.3.1), no gene assigned. PMID 10856719.
- ATP [cytosol] + H2O [cytosol] + 1-Palmitoleoylglycerophosphocholine (Delta 9) [cytosol] → ADP [cytosol] + H+ [cytosol] + Pi [cytosol] + 1-Palmitoleoylglycerophosphocholine (Delta 9) [extracellular]. Transport of 1-Palmitoleoylglycerophosphocholine (Delta 9) (EC 3.6.3.44, 3.6.3.1), encoded by ATP8B1 or ABCA1 or ATP10A. PMID 9070263, 11355874, 25947375.
- 1-Palmitoleoylglycerophosphocholine (Delta 9) [extracellular] → 1-Palmitoleoylglycerophosphocholine (Delta 9) [cytosol]. Transport of 1-Palmitoleoylglycerophosphocholine (Delta 9), Vescicular (EC 3.6.3.44, 3.6.3.1), no gene assigned. PMID 10856719.
- ATP [cytosol] + H2O [cytosol] + 1-Stearoylglycerophosphocholine [cytosol] → ADP [cytosol] + H+ [cytosol] + Pi [cytosol] + 1-Stearoylglycerophosphocholine [extracellular]. Transport of 1-Stearoylglycerophosphocholine (EC 3.6.3.44, 3.6.3.1), encoded by ATP8B1 or ABCA1 or ATP10A. PMID 9070263, 11355874, 25947375.
- 1-Stearoylglycerophosphocholine [extracellular] → 1-Stearoylglycerophosphocholine [cytosol]. Transport of 1-Stearoylglycerophosphocholine, Vescicular (EC 3.6.3.44, 3.6.3.1), no gene assigned. PMID 10856719.
- ATP [cytosol] + H2O [cytosol] + 1-Didecanoylglycerophosphoethanolamine (C12:0 Pe) [cytosol] → ADP [cytosol] + H+ [cytosol] + Pi [cytosol] + 1-Didecanoylglycerophosphoethanolamine (C12:0 Pe) [extracellular]. Transport of 1-Didecanoylglycerophosphoethanolamine (C12:0 Pe) (EC 3.6.3.1), encoded by ATP11A or ATP11C. PMID 25947375.
- 1-Didecanoylglycerophosphoethanolamine (C12:0 Pe) [extracellular] → 1-Didecanoylglycerophosphoethanolamine (C12:0 Pe) [cytosol]. Transport of 1-Didecanoylglycerophosphoethanolamine (C12:0 Pe), Vescicular (EC 3.6.3.44, 3.6.3.1), no gene assigned. PMID 10856719.
- ATP [cytosol] + H2O [cytosol] + 1-Tridecanoylglycerophosphoethanolamine (C13:0 Pe) [cytosol] → ADP [cytosol] + H+ [cytosol] + Pi [cytosol] + 1-Tridecanoylglycerophosphoethanolamine (C13:0 Pe) [extracellular]. Transport of 1-Tridecanoylglycerophosphoethanolamine (C13:0 Pe) (EC 3.6.3.1), encoded by ATP11A or ATP11C. PMID 25947375.
- 1-Tridecanoylglycerophosphoethanolamine (C13:0 Pe) [extracellular] → 1-Tridecanoylglycerophosphoethanolamine (C13:0 Pe) [cytosol]. Transport of 1-Tridecanoylglycerophosphoethanolamine (C13:0 Pe), Vescicular (EC 3.6.3.44, 3.6.3.1), no gene assigned. PMID 10856719.
- ATP [cytosol] + H2O [cytosol] + 1-Myristoylglycerophosphoethanolamine (C14:0 Pe) [cytosol] → ADP [cytosol] + H+ [cytosol] + Pi [cytosol] + 1-Myristoylglycerophosphoethanolamine (C14:0 Pe) [extracellular]. Transport of 1-Myristoylglycerophosphoethanolamine (C14:0 Pe) (EC 3.6.3.1), encoded by ATP11A or ATP11C. PMID 25947375.
- 1-Myristoylglycerophosphoethanolamine (C14:0 Pe) [extracellular] → 1-Myristoylglycerophosphoethanolamine (C14:0 Pe) [cytosol]. Transport of 1-Myristoylglycerophosphoethanolamine (C14:0 Pe), Vescicular (EC 3.6.3.44, 3.6.3.1), no gene assigned. PMID 10856719.
- ATP [cytosol] + H2O [cytosol] + 1-Pentadecanoylglycerophosphoethanolamine (C15:0 Pe) [cytosol] → ADP [cytosol] + H+ [cytosol] + Pi [cytosol] + 1-Pentadecanoylglycerophosphoethanolamine (C15:0 Pe) [extracellular]. Transport of 1-Pentadecanoylglycerophosphoethanolamine (C15:0 Pe) (EC 3.6.3.1), encoded by ATP11A or ATP11C. PMID 25947375.
- 1-Pentadecanoylglycerophosphoethanolamine (C15:0 Pe) [extracellular] → 1-Pentadecanoylglycerophosphoethanolamine (C15:0 Pe) [cytosol]. Transport of 1-Pentadecanoylglycerophosphoethanolamine (C15:0 Pe), Vescicular (EC 3.6.3.44, 3.6.3.1), no gene assigned. PMID 10856719.
- ATP [cytosol] + H2O [cytosol] + 1-Hexadecenoylglycerophosphoethanolamine (C16:1 Pe, Delta 9) [cytosol] → ADP [cytosol] + H+ [cytosol] + Pi [cytosol] + 1-Hexadecenoylglycerophosphoethanolamine (C16:1 Pe, Delta 9) [extracellular]. Transport of 1-Hexadecenoylglycerophosphoethanolamine (C16:1 Pe, Delta 9) (EC 3.6.3.1), encoded by ATP11A or ATP11C. PMID 25947375.
- 1-Hexadecenoylglycerophosphoethanolamine (C16:1 Pe, Delta 9) [extracellular] → 1-Hexadecenoylglycerophosphoethanolamine (C16:1 Pe, Delta 9) [cytosol]. Transport of 1-Hexadecenoylglycerophosphoethanolamine (C16:1 Pe, Delta 9), Vescicular (EC 3.6.3.44, 3.6.3.1), no gene assigned. PMID 10856719.
- ATP [cytosol] + H2O [cytosol] + 1-Heptadecanoylglycerophosphoethanolamine (C17:0 Pe) [cytosol] → ADP [cytosol] + H+ [cytosol] + Pi [cytosol] + 1-Heptadecanoylglycerophosphoethanolamine (C17:0 Pe) [extracellular]. Transport of 1-Heptadecanoylglycerophosphoethanolamine (C17:0 Pe) (EC 3.6.3.1), encoded by ATP11A or ATP11C. PMID 25947375.
- 1-Heptadecanoylglycerophosphoethanolamine (C17:0 Pe) [extracellular] → 1-Heptadecanoylglycerophosphoethanolamine (C17:0 Pe) [cytosol]. Transport of 1-Heptadecanoylglycerophosphoethanolamine (C17:0 Pe), Vescicular (EC 3.6.3.44, 3.6.3.1), no gene assigned. PMID 10856719.
- ATP [cytosol] + H2O [cytosol] + 1-Eicosatrienoylglycerophosphoethanolamine (Delta 11, 14, 17), Lpe (20:3) [cytosol] → ADP [cytosol] + H+ [cytosol] + Pi [cytosol] + 1-Eicosatrienoylglycerophosphoethanolamine (Delta 11, 14, 17), Lpe (20:3) [extracellular]. 1-Eicosatrienoylglycerophosphoethanolamine (Delta 11, 14, 17), Lpe (20:3) (EC 3.6.3.1), encoded by ATP11A or ATP11C. PMID 25947375.
- 1-Eicosatrienoylglycerophosphoethanolamine (Delta 11, 14, 17), Lpe (20:3) [extracellular] → 1-Eicosatrienoylglycerophosphoethanolamine (Delta 11, 14, 17), Lpe (20:3) [cytosol]. 1-Eicosatrienoylglycerophosphoethanolamine (Delta 11, 14, 17), Lpe (20:3), Vescicular (EC 3.6.3.44, 3.6.3.1), no gene assigned. PMID 10856719.
- ATP [cytosol] + H2O [cytosol] + 1-Docosahexenoylglyceroethanolamine (Delta 4, 7, 10, 13, 16, 19), Lpe (22:6) [cytosol] → ADP [cytosol] + H+ [cytosol] + Pi [cytosol] + 1-Docosahexenoylglyceroethanolamine (Delta 4, 7, 10, 13, 16, 19), Lpe (22:6) [extracellular]. Transport of 1-Docosahexenoylglyceroethanolamine (Delta 4, 7, 10, 13, 16, 19), Lpe (22:6) (EC 3.6.3.1), encoded by ATP11A or ATP11C. PMID 25947375.
- 1-Docosahexenoylglyceroethanolamine (Delta 4, 7, 10, 13, 16, 19), Lpe (22:6) [extracellular] → 1-Docosahexenoylglyceroethanolamine (Delta 4, 7, 10, 13, 16, 19), Lpe (22:6) [cytosol]. Transport of 1-Docosahexenoylglyceroethanolamine (Delta 4, 7, 10, 13, 16, 19), Lpe (22:6), Vescicular (EC 3.6.3.44, 3.6.3.1), no gene assigned. PMID 10856719.
- ATP [cytosol] + H2O [cytosol] + 2-Linoleoylglycerophosphoethanolamine [cytosol] → ADP [cytosol] + H+ [cytosol] + Pi [cytosol] + 2-Linoleoylglycerophosphoethanolamine [extracellular]. Transport of 2-Linoleoylglycerophosphoethanolamine (EC 3.6.3.1), encoded by ATP11A or ATP11C. PMID 25947375.
- 2-Linoleoylglycerophosphoethanolamine [extracellular] → 2-Linoleoylglycerophosphoethanolamine [cytosol]. Transport of 2-Linoleoylglycerophosphoethanolamine, Vescicular (EC 3.6.3.44, 3.6.3.1), no gene assigned. PMID 10856719.
- ATP [cytosol] + H2O [cytosol] + 1-Arachidonoyl-Sn-Glycero-3-Phosphoethanolamine [cytosol] → ADP [cytosol] + H+ [cytosol] + Pi [cytosol] + 1-Arachidonoyl-Sn-Glycero-3-Phosphoethanolamine [extracellular]. Transport of 1-Arachidonoyl-Sn-Glycero-3-Phosphoethanolamine (EC 3.6.3.1), encoded by ATP11A or ATP11C. PMID 25947375.
- 1-Arachidonoyl-Sn-Glycero-3-Phosphoethanolamine [extracellular] → 1-Arachidonoyl-Sn-Glycero-3-Phosphoethanolamine [cytosol]. Transport of 1-Arachidonoyl-Sn-Glycero-3-Phosphoethanolamine, Vescicular (EC 3.6.3.44, 3.6.3.1), no gene assigned. PMID 10856719.
- ATP [cytosol] + H2O [cytosol] + 1-Dihomo-Linolenoylglycerophosphoethanolamine (20:3, Delta 8, 11, 14) [cytosol] → ADP [cytosol] + H+ [cytosol] + Pi [cytosol] + 1-Dihomo-Linolenoylglycerophosphoethanolamine (20:3, Delta 8, 11, 14) [extracellular]. Transport of 1-Dihomo-Linolenoylglycerophosphoethanolamine (20:3, Delta 8, 11, 14) (EC 3.6.3.1), encoded by ATP11A or ATP11C. PMID 25947375.
- 1-Dihomo-Linolenoylglycerophosphoethanolamine (20:3, Delta 8, 11, 14) [extracellular] → 1-Dihomo-Linolenoylglycerophosphoethanolamine (20:3, Delta 8, 11, 14) [cytosol]. Transport of 1-Dihomo-Linolenoylglycerophosphoethanolamine (20:3, Delta 8, 11, 14), Vescicular (EC 3.6.3.44, 3.6.3.1), no gene assigned. PMID 10856719.
- ATP [cytosol] + H2O [cytosol] + 1-Linoleoylglycerophosphoethanolamine (Delta 9,12) [cytosol] → ADP [cytosol] + H+ [cytosol] + Pi [cytosol] + 1-Linoleoylglycerophosphoethanolamine (Delta 9,12) [extracellular]. Transport of 1-Linoleoylglycerophosphoethanolamine (Delta 9, 12) (EC 3.6.3.1), encoded by ATP11A or ATP11C. PMID 25947375.
- 1-Linoleoylglycerophosphoethanolamine (Delta 9,12) [extracellular] → 1-Linoleoylglycerophosphoethanolamine (Delta 9,12) [cytosol]. Transport of 1-Linoleoylglycerophosphoethanolamine (Delta 9, 12), Vescicular (EC 3.6.3.44, 3.6.3.1), no gene assigned. PMID 10856719.
- ATP [cytosol] + H2O [cytosol] + 1-Palmitoylglycerophosphoethanolamine [cytosol] → ADP [cytosol] + H+ [cytosol] + Pi [cytosol] + 1-Palmitoylglycerophosphoethanolamine [extracellular]. Transport of 1-Palmitoylglycerophosphoethanolamine (EC 3.6.3.1), encoded by ATP11A or ATP11C. PMID 25947375.
- 1-Palmitoylglycerophosphoethanolamine [extracellular] → 1-Palmitoylglycerophosphoethanolamine [cytosol]. Transport of 1-Palmitoylglycerophosphoethanolamine, Vescicular (EC 3.6.3.1), no gene assigned. PMID 10856719.
- ATP [cytosol] + H2O [cytosol] + 1-Oleoylglycerophosphoethanolamine (Delta 9) [cytosol] → ADP [cytosol] + H+ [cytosol] + Pi [cytosol] + 1-Oleoylglycerophosphoethanolamine (Delta 9) [extracellular]. Transport of 1-Oleoylglycerophosphoethanolamine (Delta 9) (EC 3.6.3.1), encoded by ATP11A or ATP11C. PMID 25947375.
- 1-Oleoylglycerophosphoethanolamine (Delta 9) [extracellular] → 1-Oleoylglycerophosphoethanolamine (Delta 9) [cytosol]. Transport of 1-Oleoylglycerophosphoethanolamine (Delta 9), Vescicular (EC 3.6.3.1), no gene assigned. PMID 10856719.
- ATP [cytosol] + H2O [cytosol] + 1-Palmitoylglycerophosphocholine [cytosol] → ADP [cytosol] + H+ [cytosol] + Pi [cytosol] + 1-Palmitoylglycerophosphocholine [extracellular]. Transport of 1-Palmitoylglycerophosphocholine (EC 3.6.3.44, 3.6.3.1), encoded by ATP8B1 or ABCA1 or ATP10A. PMID 9070263, 11355874, 25947375.
- 1-Palmitoylglycerophosphocholine [extracellular] → 1-Palmitoylglycerophosphocholine [cytosol]. Transport of 1-Palmitoylglycerophosphocholine, Vescicular (EC 3.6.3.44, 3.6.3.1), no gene assigned. PMID 10856719.
- ATP [cytosol] + H2O [cytosol] + 1-Stearoylglycerophosphoethanolamine [cytosol] → ADP [cytosol] + H+ [cytosol] + Pi [cytosol] + 1-Stearoylglycerophosphoethanolamine [extracellular]. Transport of 1-Stearoylglycerophosphoethanolamine (EC 3.6.3.1), encoded by ATP11A or ATP11C. PMID 25947375.
- 1-Stearoylglycerophosphoethanolamine [extracellular] → 1-Stearoylglycerophosphoethanolamine [cytosol]. Transport of 1-Stearoylglycerophosphoethanolamine, Vescicular (EC 3.6.3.1), no gene assigned. PMID 10856719.
- ATP [cytosol] + H2O [cytosol] + Sm (D18:0/24:1), Sphingomyelin [cytosol] → ADP [cytosol] + H+ [cytosol] + Pi [cytosol] + Sm (D18:0/24:1), Sphingomyelin [extracellular]. Transport of Sphingomyelin (D18:0/24:1), Active Transport (EC 3.6.3.44), encoded by ABCB1 or ABCC1.
- Sm (D18:0/24:1), Sphingomyelin [extracellular] → Sm (D18:0/24:1), Sphingomyelin [cytosol]. Transport of Sphingomyelin (D18:0/24:1) Vescicular Transport (EC 3.6.3.1), no gene assigned. PMID 11581500, 10856719.
- ATP [cytosol] + H2O [cytosol] + Sm (D18:1/14:0), Sphingomyelin [cytosol] → ADP [cytosol] + H+ [cytosol] + Pi [cytosol] + Sm (D18:1/14:0), Sphingomyelin [extracellular]. Transport of Sphingomyelin (D18:1/14:0), Active Transport (EC 3.6.3.44), encoded by ABCB1 or ABCC1.
- Sm (D18:1/14:0), Sphingomyelin [extracellular] → Sm (D18:1/14:0), Sphingomyelin [cytosol]. Transport of Sphingomyelin (D18:1/14:0), Vescicular Transport (EC 3.6.3.1), no gene assigned. PMID 11581500, 10856719.
- ATP [cytosol] + H2O [cytosol] + Sm (D18:1/15:0), Sphingomyelin [cytosol] → ADP [cytosol] + H+ [cytosol] + Pi [cytosol] + Sm (D18:1/15:0), Sphingomyelin [extracellular]. Transport of Sphingomyelin (D18:1/15:0), Active Transport (EC 3.6.3.44), encoded by ABCB1 or ABCC1.
- Sm (D18:1/15:0), Sphingomyelin [extracellular] → Sm (D18:1/15:0), Sphingomyelin [cytosol]. Transport of Sphingomyelin (D18:1/15:0), Vescicular Transport (EC 3.6.3.1), no gene assigned. PMID 11581500, 10856719.
- ATP [cytosol] + H2O [cytosol] + Sm (D18:1/16:0), Sphingomyelin [cytosol] → ADP [cytosol] + H+ [cytosol] + Pi [cytosol] + Sm (D18:1/16:0), Sphingomyelin [extracellular]. Transport of Sphingomyelin (D18:1/16:0), Active Transport (EC 3.6.3.44), encoded by ABCB1 or ABCC1.
- Sm (D18:1/16:0), Sphingomyelin [extracellular] → Sm (D18:1/16:0), Sphingomyelin [cytosol]. Transport of Sphingomyelin (D18:1/16:0), Vescicular Transport (EC 3.6.3.1), no gene assigned. PMID 11581500, 10856719.
- ATP [cytosol] + H2O [cytosol] + Sm (D18:1/16:1), Sphingomyelin [cytosol] → ADP [cytosol] + H+ [cytosol] + Pi [cytosol] + Sm (D18:1/16:1), Sphingomyelin [extracellular]. Transport of Sphingomyelin (D18:1/16:1), Active Transport (EC 3.6.3.44), encoded by ABCB1 or ABCC1.
- Sm (D18:1/16:1), Sphingomyelin [extracellular] → Sm (D18:1/16:1), Sphingomyelin [cytosol]. Transport of Sphingomyelin (D18:1/16:1), Vescicular Transport (EC 3.6.3.1), no gene assigned. PMID 11581500, 10856719.
- ATP [cytosol] + H2O [cytosol] + Sm (D18:1/17:0), Sphingomyelin [cytosol] → ADP [cytosol] + H+ [cytosol] + Pi [cytosol] + Sm (D18:1/17:0), Sphingomyelin [extracellular]. Transport of Sphingomyelin (D18:1/17:0), Active (EC 3.6.3.44), encoded by ABCB1 or ABCC1.
- Sm (D18:1/17:0), Sphingomyelin [extracellular] → Sm (D18:1/17:0), Sphingomyelin [cytosol]. Transport of Sphingomyelin (D18:1/17:0), Vescicular (EC 3.6.3.1), no gene assigned. PMID 11581500, 10856719.
- ATP [cytosol] + H2O [cytosol] + Sm (D18:1/18:0), Sphingomyelin [cytosol] → ADP [cytosol] + H+ [cytosol] + Pi [cytosol] + Sm (D18:1/18:0), Sphingomyelin [extracellular]. Transport of Sphingomyelin (D18:1/18:0), Active (EC 3.6.3.44), encoded by ABCB1 or ABCC1.
- Sm (D18:1/18:0), Sphingomyelin [extracellular] → Sm (D18:1/18:0), Sphingomyelin [cytosol]. Transport of Sphingomyelin (D18:1/18:0), Vescicular, no gene assigned. PMID 11581500, 10856719.
- ATP [cytosol] + H2O [cytosol] + Sm (D18:1/18:1), Sphingomyelin [cytosol] → ADP [cytosol] + H+ [cytosol] + Pi [cytosol] + Sm (D18:1/18:1), Sphingomyelin [extracellular]. Transport of Sphingomyelin (D18:1/18:1), Active (EC 3.6.3.44), encoded by ABCB1 or ABCC1.
- Sm (D18:1/18:1), Sphingomyelin [extracellular] → Sm (D18:1/18:1), Sphingomyelin [cytosol]. Transport of Sphingomyelin (D18:1/18:1), Vescicular, no gene assigned. PMID 11581500, 10856719.
- ATP [cytosol] + H2O [cytosol] + Sm (D18:1/20:0), Sphingomyelin [cytosol] → ADP [cytosol] + H+ [cytosol] + Pi [cytosol] + Sm (D18:1/20:0), Sphingomyelin [extracellular]. Transport of Sphingomyelin (D18:1/20:0), Active (EC 3.6.3.44), encoded by ABCB1 or ABCC1.
- Sm (D18:1/20:0), Sphingomyelin [extracellular] → Sm (D18:1/20:0), Sphingomyelin [cytosol]. Transport of Sphingomyelin (D18:1/20:0), Vescicular, no gene assigned. PMID 11581500, 10856719.
- ATP [cytosol] + H2O [cytosol] + Sm (D18:1/20:1), Sphingomyelin [cytosol] → ADP [cytosol] + H+ [cytosol] + Pi [cytosol] + Sm (D18:1/20:1), Sphingomyelin [extracellular]. Transport of Sphingomyelin (D18:1/20:1), Active (EC 3.6.3.44), encoded by ABCB1 or ABCC1.
- Sm (D18:1/20:1), Sphingomyelin [extracellular] → Sm (D18:1/20:1), Sphingomyelin [cytosol]. Transport of Sphingomyelin (D18:1/20:1), Vescicular, no gene assigned. PMID 11581500, 10856719.
- ATP [cytosol] + H2O [cytosol] + Sm (D18:1/21:0), Sphingomyelin [cytosol] → ADP [cytosol] + H+ [cytosol] + Pi [cytosol] + Sm (D18:1/21:0), Sphingomyelin [extracellular]. Transport of Sphingomyelin (D18:1/21:0), Active (EC 3.6.3.44), encoded by ABCB1 or ABCC1.
- Sm (D18:1/21:0), Sphingomyelin [extracellular] → Sm (D18:1/21:0), Sphingomyelin [cytosol]. Transport of Sphingomyelin (D18:1/21:0), Vescicular, no gene assigned. PMID 11581500, 10856719.
- ATP [cytosol] + H2O [cytosol] + Sm (D18:1/22:0), Sphingomyelin [cytosol] → ADP [cytosol] + H+ [cytosol] + Pi [cytosol] + Sm (D18:1/22:0), Sphingomyelin [extracellular]. Transport of Sphingomyelin (D18:1/22:0), Active Transport (EC 3.6.3.44), encoded by ABCB1 or ABCC1.
- Sm (D18:1/22:0), Sphingomyelin [extracellular] → Sm (D18:1/22:0), Sphingomyelin [cytosol]. Transport of Sphingomyelin (D18:1/22:0), Vescicular Transport, no gene assigned. PMID 11581500, 10856719.
- ATP [cytosol] + H2O [cytosol] + Sm (D18:1/22:1), Sphingomyelin [cytosol] → ADP [cytosol] + H+ [cytosol] + Pi [cytosol] + Sm (D18:1/22:1), Sphingomyelin [extracellular]. Transport of Sphingomyelin (D18:1/22:1), Active (EC 3.6.3.44), encoded by ABCB1 or ABCC1.
- Sm (D18:1/22:1), Sphingomyelin [extracellular] → Sm (D18:1/22:1), Sphingomyelin [cytosol]. Transport of Sphingomyelin (D18:1/22:1), Vescicular, no gene assigned. PMID 11581500, 10856719.
- ATP [cytosol] + H2O [cytosol] + Sm (D18:1/23:0), Sphingomyelin [cytosol] → ADP [cytosol] + H+ [cytosol] + Pi [cytosol] + Sm (D18:1/23:0), Sphingomyelin [extracellular]. Transport of Sphingomyelin (D18:1/23:0), Active (EC 3.6.3.44), encoded by ABCB1 or ABCC1.
- Sm (D18:1/23:0), Sphingomyelin [extracellular] → Sm (D18:1/23:0), Sphingomyelin [cytosol]. Transport of Sphingomyelin (D18:1/23:0), Vescicular, no gene assigned. PMID 11581500, 10856719.
- ATP [cytosol] + H2O [cytosol] + Sm (D18:0/24:0), Sphingomyelin [cytosol] → ADP [cytosol] + H+ [cytosol] + Pi [cytosol] + Sm (D18:0/24:0), Sphingomyelin [extracellular]. Transport of Sphingomyelin (D18:0/24:0), Active Transport (EC 3.6.3.44), encoded by ABCB1 or ABCC1.
- Sm (D18:0/24:0), Sphingomyelin [extracellular] → Sm (D18:0/24:0), Sphingomyelin [cytosol]. Transport of Sphingomyelin (D18:0/24:0), Vescicular Transport, no gene assigned. PMID 11581500, 10856719.
- ATP [cytosol] + H2O [cytosol] + Sm (D18:0/25:0), Sphingomyelin [cytosol] → ADP [cytosol] + H+ [cytosol] + Pi [cytosol] + Sm (D18:0/25:0), Sphingomyelin [extracellular]. Transport of Sphingomyelin (D18:0/25:0), Active Transport (EC 3.6.3.44), encoded by ABCB1 or ABCC1.
- Sm (D18:0/25:0), Sphingomyelin [extracellular] → Sm (D18:0/25:0), Sphingomyelin [cytosol]. Transport of Sphingomyelin (D18:0/25:0), Vescicular Transport, no gene assigned. PMID 11581500, 10856719.